"'Nostoc azollae' 0708" (bernardnguyen/RetSynth): D-Glutamine and D-glutamate metabolism
Organism: 'Nostoc azollae' 0708
4 reactions and 3 genes.
The model file names no subsystems; reactions are grouped by the subsystem or pathway that their identifiers have in BiGG, VMH, KEGG or MetaCyc, so a group may be only a fragment of its pathway.

reaction | equation | compartment | EC | gene rule | PMID
rxn00193_c: glutamate racemase | L-Glutamate <-> D-Glutamate | cytosol | 5.1.1.3 | 551115_._6_._peg_._1164 or 551115_._6_._peg_._1930 | -
rxn01157_c: D-glutamate hydro-lyase (cyclizing; 5-oxo-D-proline-forming) | D-Glutamate <-> H2O + 5-Oxo-D-proline | cytosol | 4.2.1.48 | 551115_._6_._peg_._910 | -
rxn02008_c: UDP-N-acetylmuramoyl-L-alanine:D-glutamate ligase(ADP-forming) | ATP + D-Glutamate + UDP-N-acetylmuramoyl-L-alanine -> ADP + Phosphate + H+ + UDP-N-acetylmuramoyl-L-alanyl-D-glutamate | cytosol | 6.3.2.9 | - | -
rxn02286_c: UDP-N-acetylmuramate:L-alanine ligase (ADP-forming) | ATP + L-Alanine + UDP-MurNAc -> ADP + Phosphate + H+ + UDP-N-acetylmuramoyl-L-alanine | cytosol | 6.3.2.8 | - | -